One subsystem of hh2_transposed_filled_constrained (YahyaFarooqi/AntiGEM), a genome-scale metabolic model of Bacillus subtilis subsp. subtilis str. 168: 8 reactions and 14 genes.
The model file names no subsystems; reactions are grouped by the subsystem or pathway that their identifiers have in BiGG, VMH, KEGG or MetaCyc, so a group may be only a fragment of its pathway.

1. Succinate dehydrogenase, EC 1.3.5.1
   Flavin adenine dinucleotide oxidized + Succinate <=> Flavin adenine dinucleotide reduced + Fumarate  (cytosol)
   Genes: sdhC [BSU28450] and sdhA [BSU28440] and sdhB [BSU28430]

2. Fumarase, EC 4.2.1.2
   Fumarate + H2O <=> L-Malate  (cytosol)
   Genes: fumC [BSU33040]

3. Malate dehydrogenase, EC 1.1.1.37, 1.1.1.299
   L-Malate + Nicotinamide adenine dinucleotide <=> H+ + Nicotinamide adenine dinucleotide - reduced + Oxaloacetate  (cytosol)
   Genes: mdh [BSU29120]

4. Citrate synthase, EC 2.3.3.16, 2.3.3.1, 2.3.3.3
   Acetyl-CoA + H2O + Oxaloacetate => Citrate + Coenzyme A + H+  (cytosol)
   Genes: citA [BSU09440] or citZ [BSU29140]

5. Aconitate hydratase, EC 4.2.1.3
   Citrate <=> Isocitrate  (cytosol)
   Genes: citB [BSU18000]

6. Isocitrate dehydrogenase (NADP), EC 1.1.1.42
   Isocitrate + Nicotinamide adenine dinucleotide phosphate <=> 2-Oxoglutarate + CO2 + Nicotinamide adenine dinucleotide phosphate - reduced  (cytosol)
   Genes: icd [BSU29130]

7. 2-Oxogluterate dehydrogenase, EC 1.2.1.52, 2.3.1.61, 1.8.1.4, 1.2.4.2
   2-Oxoglutarate + Coenzyme A + Nicotinamide adenine dinucleotide => CO2 + Nicotinamide adenine dinucleotide - reduced + Succinyl-CoA  (cytosol)
   Genes: odhA [BSU19370] and odhB [BSU19360] and pdhD [BSU14610]

8. Succinyl-CoA synthetase (ADP-forming), EC 6.2.1.5
   ATP + Coenzyme A + Succinate <=> ADP + Phosphate + Succinyl-CoA  (cytosol)
   Genes: sucC [BSU16090] and sucD [BSU16100]

Subsystem: Citric Acid Cycle